Cardiolipin Biosynthesis CL(20:2(11Z,14Z)/20:5(5Z,8Z,11Z,14Z,17Z)/18:0/20:3(11Z,14Z,17Z)) (SMP0337469, PW343207)

Organism: Mus musculus
Category: Metabolite Pathway / Metabolic
Propagated by homology from PW253335

Reactions among these elements:
1. Dihydroxyacetone phosphate + NADH => Glycerol 3-phosphate + NAD; catalysed by Glycerol-3-phosphate dehydrogenase [NAD(+)], cytoplasmic (Gpd1)
2. Eicosadienoyl-CoA + Glycerol 3-phosphate => Coenzyme A + LysoPA(20:2(11Z,14Z)/0:0); catalysed by Glycerol-3-phosphate acyltransferase (Gpam)
3. LysoPA(20:2(11Z,14Z)/0:0) + Eicosapentaenoyl-CoA => Coenzyme A + PA(20:2(11Z,14Z)/20:5(5Z,8Z,11Z,14Z,17Z)); catalysed by 1-Acyl-sn-glycerol-3-phosphate acyltransferase epsilon

Proteins:
Glycerol-3-phosphate dehydrogenase [NAD(+)], cytoplasmic (Gpd1, P13707); Glycerol-3-phosphate dehydrogenase [NAD(+)], cytoplasmic (Gpd1, Q5DTS5); 1-Acyl-sn-glycerol-3-phosphate acyltransferase epsilon (Agpat5, Q9D1E8); 1-acyl-sn-glycerol-3-phosphate acyltransferase epsilon (Agpat5, Q8CGN6); Phosphatidate cytidylyltransferase 2 (Cds2, Q99L43); Phosphatidate cytidylyltransferase 2 (Cds2, Q6NSU1); CDP-diacylglycerol--glycerol-3-phosphate 3-phosphatidyltransferase, mitochondrial (Pgs1, Q8BHF7); CDP-diacylglycerol--glycerol-3-phosphate 3-phosphatidyltransferase, mitochondrial (Pgs1, Q8R4R7); Phosphatidylglycerophosphatase and protein-tyrosine phosphatase 1 (Ptpmt1, Q66GT5); Phosphatidylglycerophosphatase and protein-tyrosine phosphatase 1 (Ptpmt1, Q9D622); Glycerol-3-phosphate acyltransferase; Cardiolipin synthase

Genes in the diagram:
Gpam, Crls1

Metabolites:
Coenzyme A; Cytidine monophosphate; Cytidine triphosphate; Dihydroxyacetone phosphate; Eicosadienoyl-CoA; Eicosapentaenoyl-CoA; Glycerol 3-phosphate; Hydrogen Ion; LysoPA(20:2(11Z,14Z)/0:0); NAD; NADH; PA(20:2(11Z,14Z)/20:5(5Z,8Z,11Z,14Z,17Z)); PG(16:0/16:0); Phosphate; Pyrophosphate; Water

Description:
Cardiolipin (CL) is an important component of the inner mitochondrial membrane where it constitutes about 20% of the total lipid composition. It is essential for the optimal function of numerous enzymes that are involved in mitochondrial energy metabolism (Wikipedia). Cardiolipin biosynthesis occurs mainly in the mitochondria, but there also exists an alternative synthesis route for CDP-diacylglycerol that takes place in the endoplasmic reticulum. This second route may supplement this pathway. All membrane-localized enzymes are coloured dark green in the image. First, dihydroxyacetone phosphate (or glycerone phosphate) from glycolysis is used by the cytosolic enzyme glycerol-3-phosphate dehydrogenase [NAD(+)] to synthesize sn-glycerol 3-phosphate. Second, the mitochondrial outer membrane enzyme glycerol-3-phosphate acyltransferase esterifies an acyl-group to the sn-1 position of sn-glycerol 3-phosphate to form 1-acyl-sn-glycerol 3-phosphate (lysophosphatidic acid or LPA). Third, the enzyme 1-acyl-sn-glycerol-3-phosphate acyltransferase converts LPA into phosphatidic acid (PA or 1,2-diacyl-sn-glycerol 3-phosphate) by esterifying an acyl-group to the sn-2 position of the glycerol backbone. PA is then transferred to the inner mitochondrial membrane to continue cardiolipin synthesis. Fourth, magnesium-dependent phosphatidate cytidylyltransferase catalyzes the conversion of PA into CDP-diacylglycerol. Fifth, CDP-diacylglycerol--glycerol-3-phosphate 3-phosphatidyltransferase synthesizes phosphatidylglycerophosphate (PGP). Sixth, phosphatidylglycerophosphatase and protein-tyrosine phosphatase dephosphorylates PGP to form phosphatidylglycerol (PG). Last, cardiolipin synthase catalyzes the synthesis of cardiolipin by transferring a phosphatidyl group from a second CDP-diacylglycerol to PG. It requires a divalent metal cation cofactor.

References:
PMID 3027100, PMID 3755721, PMID 3015943, PMID 1721057, PMID 16682971, PMID 16141072